AGORA2 Acinetobacter calcoaceticus subsp anitratus XM1570: Terpenoid backbone biosynthesis
Organism: Acinetobacter calcoaceticus subsp anitratus XM1570
17 reactions and 17 genes.

- Glyceraldehyde 3-phosphate + H+ + Pyruvate → CO2 + 1-deoxy-D-xylulose 5-phosphate in the cytosol. 1-deoxy-D-xylulose 5-phosphate synthase (EC 4.1.3.37), encoded by 1235833.3.2213.peg.
- 1-deoxy-D-xylulose 5-phosphate + H+ + NADPH ⇌ 2-C-methyl-D-erythritol 4-phosphate + NADP+ in the cytosol. 1-deoxy-D-xylulose reductoisomerase, reversible (EC 1.1.1.267), encoded by B855_RS04980 or WP_017480962.1.
- 2-C-methyl-D-erythritol 4-phosphate + CTP + H+ → 4-(cytidine 5-diphospho)-2-C-methyl-D-erythritol + Diphosphate in the cytosol. 2-C-methyl-D-erythritol 4-phosphate cytidylyltransferase (EC 2.7.7.60), encoded by WP_017480999.1 or B855_RS05405.
- 4-(cytidine 5-diphospho)-2-C-methyl-D-erythritol + ATP → 2-phospho-4-(cytidine 5-diphospho)-2-C-methyl-D-erythritol + ADP + H+ in the cytosol. 4-(cytidine 5-diphospho)-2-C-methyl-D-erythritol kinase (EC 2.7.1.148), encoded by B855_RS07825.
- 2-phospho-4-(cytidine 5-diphospho)-2-C-methyl-D-erythritol → 2-C-methyl-D-erythritol 2,4-cyclodiphosphate + CMP in the cytosol. 2-C-methyl-D-erythritol 2,4-cyclodiphosphate synthase (EC 4.6.1.12), encoded by (WP_002115651.1 or B855_RS04925) or WP_017403203.1.
- 2-C-methyl-D-erythritol 2,4-cyclodiphosphate + NADH → 1-hydroxy-2-methyl-2-(E)-butenyl 4-diphosphate + H2O + NAD+ in the cytosol. 2C-methyl-D-erythritol 2,4 cyclodiphosphate dehydratase (EC 1.17.7.1), encoded by B855_RS15790.
- 1-hydroxy-2-methyl-2-(E)-butenyl 4-diphosphate + H+ + NADH → Dimethylallyl diphosphate + H2O + NAD+ in the cytosol. 1-hydroxy-2-methyl-2-(E)-butenyl 4-diphosphate reductase (dmpp) (EC 1.17.1.2), encoded by WP_002116992.1 or B855_RS12505.
- Aspulvinone E + 2 Dimethylallyl diphosphate ⇌ Aspulvinone H + 2 Diphosphate in the cytosol. Dimethylallyl-diphosphate:aspulvinone-E dimethylallyltransferase, encoded by B855_RS02825.
- 1-hydroxy-2-methyl-2-(E)-butenyl 4-diphosphate + H+ + NADPH ⇌ Dimethylallyl diphosphate + H2O + NADP+ in the cytosol. 4-hydroxy-3-methylbut-2-enyl diphosphate reductase (NADP), reversible (EC 1.17.1.2), encoded by B855_RS12505 or WP_002116992.1.
- Dimethylallyl diphosphate + Leachianone G ⇌ Diphosphate + Sophoraflavanone G in the cytosol. dimethylallyl-diphosphate:leachianone-G 2-dimethylallyltransferase, encoded by B855_RS04175.
- 1-hydroxy-2-methyl-2-(E)-butenyl 4-diphosphate + H+ + NADH → H2O + Isopentenyl diphosphate + NAD+ in the cytosol. 1-hydroxy-2-methyl-2-(E)-butenyl 4-diphosphate reductase (ipdp) (EC 1.17.1.2), encoded by WP_002116992.1 or B855_RS12505.
- all-trans-Heptaprenyl diphosphate + Isopentenyl diphosphate → all-trans-Octaprenyl diphosphate + Diphosphate in the cytosol. all-trans-Heptaprenyltransferase (EC 2.5.1.90), no gene assigned.
- all-trans-Hexaprenyl diphosphate + Isopentenyl diphosphate → all-trans-Heptaprenyl diphosphate + Diphosphate in the cytosol. trans-hexaprenyltranstransferase (EC 2.5.1.30), no gene assigned.
- Farnesyl diphosphate + 3 Isopentenyl diphosphate → all-trans-Hexaprenyl diphosphate + 3 Diphosphate in the cytosol. Hexaprenyl-pyrophosphate-synthase (EC 2.5.1.83), no gene assigned.
- 1-hydroxy-2-methyl-2-(E)-butenyl 4-diphosphate + H+ + NADPH → H2O + Isopentenyl diphosphate + NADP+ in the cytosol. isopentenyl-diphosphateNAD(P)+ oxidoreductase (EC 1.17.1.2), encoded by WP_002116992.1 or B855_RS12505.
- H2O + O2 + Prenyl-L-cysteine → L-cysteine + Hydrogen peroxide + Prenal in the cytosol. S-prenyl-L-cysteine:oxygen oxidoreductase, encoded by WP_003464967.1 or WP_005403707.1 or WP_004794799.1.
- 4-hydroxybenzoate + all-trans-Nonaprenyl diphosphate; solanesyl diphosphate ⇌ Nonaprenyl-4-hydroxybenzoate + Diphosphate in the cytosol. solanesyl-diphosphate:4-hydroxybenzoate nonaprenyltransferase, encoded by B855_RS02825.

Genes: B855_RS07825, B855_RS02825, WP_002116992.1, B855_RS12505, B855_RS04980, WP_017480962.1, 1235833.3.2213.peg, B855_RS04175, B855_RS15790, WP_002115651.1, B855_RS04925, WP_017403203.1, WP_017480999.1, B855_RS05405, WP_003464967.1, WP_005403707.1, WP_004794799.1